Vitamin B12 metabolism in Escherichia coli PCN033
Subsystem of AGORA2 Escherichia coli PCN033, a genome-scale metabolic model of Escherichia coli PCN033, version 2.01. It holds 20 reactions and 13 genes.

- adenosyl-cobyric acid + 1-Aminopropan-2-ol + ATP → Adenosyl cobinamide + ADP + H+ + phosphate in the cytosol. adenosylcobinamide-phosphate synthase (EC 6.3.1.10), encoded by 1001989.3.1005.peg.
- Adenosyl cobinamide + ATP → Adenosyl cobinamide phosphate + ADP + H+ in the cytosol. Adenosyl cobinamide kinase (EC 2.7.1.156), encoded by PPECC33_RS10820.
- Adenosyl cobinamide phosphate + GTP + H+ → Adenosine-GDP-cobinamide + Diphosphate in the cytosol. Adenosyl cobinamide phosphate guanyltransferase (EC 2.7.1.156), encoded by 1001989.3.1888_35.peg.
- Adenosine-GDP-cobinamide + N1-(alpha-D-ribosyl)-5,6-dimethylbenzimidazole → Adenosylcobalamin + GMP + H+ in the cytosol. Adenosylcobalamin 5-phosphate synthase (EC 3.1.3.73), encoded by 1001989.3.1887_37.peg.
- ATP + Cob(I)alamin + H+ ⇌ Adenosylcobalamin + triphosphate(5-) in the cytosol. cob(I)alamin adenosyltransferase (EC 2.5.1.17), no gene assigned.
- ATP + Cobinamide + H+ ⇌ Adenosyl cobinamide + triphosphate(5-) in the cytosol. Cobinamide adenyltransferase (EC 2.5.1.17), encoded by PPECC33_RS03720 or PPECC33_RS07135.
- Adenosyl cobinamide + GTP → Adenosyl cobinamide phosphate + GDP + H+ in the cytosol. Adenosyl cobinamide kinase (GTP) (EC 2.7.1.156), encoded by PPECC33_RS10820.
- adenosyl-cobyric acid + D-1-Aminopropan-2-ol O-phosphate + ATP → Adenosyl cobinamide phosphate + ADP + H+ + phosphate in the cytosol. adenosylcobinamide-phosphate synthase (EC 6.3.1.10), encoded by 1001989.3.1005.peg.
- S-Adenosyl-L-methionine + cobalt-precorrin 4 → S-Adenosyl-L-homocysteine + cobalt-precorrin 5 + H+ in the cytosol. precorrin-4 C11-methyltransferase (EC 2.1.1.133), no gene assigned.
- S-Adenosyl-L-methionine + Precorrin 1 ⇌ S-Adenosyl-L-homocysteine + dihydrosirohydrochlorin in the cytosol. S adenosyl L methionine precorrin 1 C methyltransferase, encoded by PPECC33_RS18320.
- S-Adenosyl-L-methionine + Uroporphyrinogen III ⇌ S-Adenosyl-L-homocysteine + H+ + Precorrin 1 in the cytosol. S adenosyl L methionine uroporphyrinogen III C methyltransferase, encoded by PPECC33_RS18320.
- dihydrosirohydrochlorin + NAD+ → H+ + NADH + sirohydrochlorin in the cytosol. sirohydrochlorin dehydrogenase (NAD) (EC 1.3.1.76, 2.1.1.107), encoded by 1001989.3.3266_1.peg or 1001989.3.3266_1.peg.
- Fe2+ + sirohydrochlorin → 3 H+ + Siroheme in the cytosol. sirohydrochlorin ferrochelatase (EC 2.1.1.107, 1.3.1.76, 4.99.1.4), encoded by PPECC33_RS18320.
- S-Adenosyl-L-methionine + cobalt-precorrin 5 + H2O → Acetaldehyde + S-Adenosyl-L-homocysteine + cobalt-precorrin 6 + H+ in the cytosol. precorrin-5 C1-methyltransferase (EC 2.1.1.-), no gene assigned.
- 2 S-Adenosyl-L-methionine + Coproporphyrinogen III → 2 CO2 + 2 5-Deoxyadenosine + 2 L-methionine + Protoporphyrinogen IX in the cytosol. Oxygen Independent coproporphyrinogen-III oxidase (EC 1.3.99.22), encoded by PPECC33_RS21155.
- 3 Fumarate + Protoporphyrinogen IX → Protoporphyrin + 3 Succinate in the cytosol. protoporphyrinogen oxidase (anaerobic) (EC 1.3.3.4), encoded by PPECC33_RS21070.
- 2 Cob(II)yrinate a,c diamide + NADH → 2 Cob(I)yrinate a,c diamide + H+ + NAD+ in the cytosol. cob(II)yrinic acid a,c-diamide reductase (EC 1.16.8.1), no gene assigned.
- ATP + Cob(I)yrinate a,c diamide + H+ → Adenosyl cobyrinate diamide + triphosphate(5-) in the cytosol. cob(I)yrinic acid a,c-diamide adenosyltransferase (EC 2.5.1.17), encoded by 1001989.3.1200_29.peg or 1001989.3.4681_29.peg.
- ATP + L-threonine → ADP + H+ + L-Threonine O-3-phosphate in the cytosol. L threonine kinase (EC 2.7.1.177), no gene assigned.
- N1-(5-Phospho-alpha-D-ribosyl)-5,6-dimethylbenzimidazole + H2O → phosphate + N1-(alpha-D-ribosyl)-5,6-dimethylbenzimidazole in the cytosol. alpha-ribazole 5-phosphate phosphatase (EC 3.1.3.-), encoded by PPECC33_RS03335.